One subsystem of Ylipolytica (BioSystemsUM/merlinv4_paper), a genome-scale metabolic model of Yarrowia lipolytica CLIB122: 13 reactions and 12 genes.

1. Deoxyribokinase, EC 2.7.1.15
   ATP + Deoxyribose → H + ADP + 2 Deoxy D ribose 5 phosphate  (cytoplasm)
   Genes: YALI0B14927g

2. glucose 6 phosphate dehydrogenase endoplasmic reticulum, EC 1.1.1.363, 1.1.1.49
   D Glucose 6 phosphate + NADP+ → 6 phospho D glucono 1 5 lactone + H + Nicotinamide adenine dinucleotide phosphate reduced  (endoplasmic_reticulum)

3. phosphoglucomutase, EC 5.4.2.2, 5.4.2.5, 5.4.2.8
   D Glucose 1 phosphate ⇌ D Glucose 6 phosphate  (cytoplasm)
   Genes: (YALI0E02090g) or (YALI0E02244g)

4. glucose 6 phosphate dehydrogenase
   NADP+ + D Glucose 6 phosphate → H + Nicotinamide adenine dinucleotide phosphate reduced + 6 phospho D glucono 1 5 lactone  (cytoplasm)
   Genes: YALI0E22649g

5. 6 phosphogluconolactonase, EC 3.1.1.31
   H2O + 6 phospho D glucono 1 5 lactone → H + 6 Phospho D gluconate  (cytoplasm)
   Genes: (YALI0C19085g) or (YALI0E11671g)

6. phosphogluconate dehydrogenase, EC 1.1.1.351, 1.1.1.44
   NADP+ + 6 Phospho D gluconate → Nicotinamide adenine dinucleotide phosphate reduced + CO2 + D Ribulose 5 phosphate  (cytoplasm)
   Genes: YALI0B15598g

7. ribulose 5 phosphate 3 epimerase, EC 5.1.3.1
   D Ribulose 5 phosphate ⇌ D Xylulose 5 phosphate  (cytoplasm)
   Genes: YALI0C11880g

8. transketolase, EC 2.2.1.1
   D Erythrose 4 phosphate + D Xylulose 5 phosphate ⇌ D Fructose 6 phosphate + Glyceraldehyde 3 phosphate  (cytoplasm)
   Genes: YALI0E06479g

9. transaldolase, EC 2.2.1.2
   Glyceraldehyde 3 phosphate + Sedoheptulose 7 phosphate ⇌ D Fructose 6 phosphate + D Erythrose 4 phosphate  (cytoplasm)
   Genes: YALI0F15587g

10. transketolase, EC 2.2.1.1
   alpha D Ribose 5 phosphate + D Xylulose 5 phosphate ⇌ Glyceraldehyde 3 phosphate + Sedoheptulose 7 phosphate  (cytoplasm)
   Genes: YALI0E06479g

11. ribose 5 phosphate isomerase, EC 5.3.1.6
   alpha D Ribose 5 phosphate ⇌ D Ribulose 5 phosphate  (cytoplasm)
   Genes: (YALI0B06941g) or (YALI0F01628g)

12. phosphopentomutase, EC 5.4.2, 5.4.2.2, 5.4.2.7
   alpha D Ribose 1 phosphate ⇌ alpha D Ribose 5 phosphate  (cytoplasm)
   Genes: YALI0E02090g

13. ribokinase, EC 2.7.1.15
   ATP + D_Ribose → H + ADP + alpha D Ribose 5 phosphate  (cytoplasm)
   Genes: YALI0B14927g

Subsystem: Pentose Phosphate Pathway